Glycolysis / Gluconeogenesis in Gardnerella vaginalis
Subsystem of 2702.92 (emmamglass/Gardnerella_Pangenome), a genome-scale metabolic model of Gardnerella vaginalis. It holds 20 reactions and 32 genes.
The model file names no subsystems; reactions are grouped by the subsystem or pathway that their identifiers have in BiGG, VMH, KEGG or MetaCyc, so a group may be only a fragment of its pathway.
Gene identifiers with a prefix, such as gvh:HMPREF9231_0845, appear to be sequence matches in KEGG and can belong to other species.

1. (S)-Lactate:NAD+ oxidoreductase (rxn34240_c), EC 1.1.1.27
   NAD + L-Lactate ⇌ NADH + Pyruvate + H+  (cytosol)
   Genes: gvh:HMPREF9231_0845 or gvg:HMPREF0421_20527

2. pyruvate dehydrogenase E1 component alpha subunit (rxn31361_c), EC 1.2.4.1, 2.2.1.6, 4.1.1.1
   Pyruvate + TPP + H+ → CO2 + 2-Hydroxyethyl-ThPP  (cytosol)
   Genes: gvh:HMPREF9231_0674

3. ATP:pyruvate 2-O-phosphotransferase (rxn35242_c), EC 2.7.1.40
   ADP + Phosphoenolpyruvate + H+ ⇌ ATP + Pyruvate  (cytosol)
   Genes: gvg:HMPREF0421_20976

4. 2-Phospho-D-glycerate 2,3-phosphomutase (rxn35234_c), EC 5.4.2.1, 5.4.2.11, 5.4.2.12
   3-Phosphoglycerate ⇌ 2-Phospho-D-glycerate  (cytosol)
   Genes: ccz:CCALI_02366 or mib:UY43_C0001G0586 or gvg:HMPREF0421_20538 or bcho:BcFMB_06125 or serw:FY030_15480 or bths:CNY62_11350

5. 14-3-2-protein (rxn37953_c), EC 4.2.1.11
   2-Phospho-D-glycerate ⇌ H2O + Phosphoenolpyruvate  (cytosol)
   Genes: gvg:HMPREF0421_20718

6. Phosphoglucomutase (rxn33867_c), EC 5.4.2.2, 5.4.2.5
   Glucose-1-phosphate ⇌ D-glucose-6-phosphate  (cytosol)
   Genes: stur:STURON_00823 or gvh:HMPREF9231_1168

7. Glucose-6-Phosphate Isomerase (rxn34220_c), EC 5.1.3.15, 5.3.1.9
   D-glucose-6-phosphate ⇌ beta-D-Glucose 6-phosphate  (cytosol)
   Genes: vei:Veis_4222 or gvh:HMPREF9231_0314

8. Glucokinase (rxn33404_c), EC 2.7.1.1, 2.7.1.2
   ATP + beta-D-Glucose ⇌ ADP + H+ + beta-D-Glucose 6-phosphate  (cytosol)
   Genes: tto:Thethe_01622 or cth:Cthe_0390 or gvh:HMPREF9231_0053 or art:Arth_0580 or gvg:HMPREF0421_20897 or pmo:Pmob_0855

9. Glucose-6-Phosphate Isomerase (rxn33486_c), EC 5.3.1.9
   beta-D-Glucose 6-phosphate ⇌ D-fructose-6-phosphate  (cytosol)
   Genes: vei:Veis_4222 or gvh:HMPREF9231_0314

10. 1,6-Diphosphofructose aldolase (rxn38097_c), EC 4.1.2.13
   1,6-di-O-phosphonato-beta-D-fructofuranose ⇌ Glycerone-phosphate + Glyceraldehyde3-phosphate  (cytosol)
   Genes: gvg:HMPREF0421_20056

11. Triosephosphate Isomerase (rxn33035_c), EC 5.3.1.1
   Glyceraldehyde3-phosphate ⇌ Glycerone-phosphate  (cytosol)
   Genes: gvg:HMPREF0421_20768 or tgy:X802_05030

12. 3-phosphoglyceraldehyde dehydrogenase (rxn38113_c), EC 1.2.1.12, 1.2.1.59
   NAD + Phosphate + Glyceraldehyde3-phosphate ⇌ NADH + H+ + 1,3-Bisphospho-D-glycerate  (cytosol)
   Genes: gvg:HMPREF0421_21168

13. 3-PGK (rxn38257_c), EC 2.7.2.3
   ATP + 3-Phosphoglycerate ⇌ 1,3-Bisphospho-D-glycerate + ADP  (cytosol)
   Genes: gvg:HMPREF0421_20767 or dsd:GD606_04755

14. Alpha-D-Glucose-1-Phosphate Phosphohydrolase (rxn15095_c), EC 3.1.3.10
   H2O + Glucose-1-phosphate → Phosphate + ALPHA-D-GLUCOSE  (cytosol)
   Genes: gvh:HMPREF9231_1023

15. ATP:alpha-D-glucose 6-phosphotransferase (rxn38359_c), EC 2.7.1.1, 2.7.1.2
   ATP + ALPHA-D-GLUCOSE ⇌ 6-O-phosphonato-alpha-D-glucopyranose + ADP + H+  (cytosol)
   Genes: tto:Thethe_01622 or cth:Cthe_0390 or gvh:HMPREF9231_0053 or art:Arth_0580 or gvg:HMPREF0421_20897 or pmo:Pmob_0855

16. RXN-6182 (rxn38399_c), EC 5.3.1.9
   6-O-phosphonato-alpha-D-glucopyranose ⇌ 6-O-phosphonato-beta-D-fructofuranose  (cytosol)
   Genes: vei:Veis_4222 or gvh:HMPREF9231_0314

17. Polyphosphate:D-glucose 6-phosphotransferase (rxn15314_c), EC 2.7.1.63
   ALPHA-D-GLUCOSE → 6-O-phosphonato-alpha-D-glucopyranose  (cytosol)
   Genes: gvg:HMPREF0421_20797

18. ALCOHOL-DEHYDROG-RXN (rxn38034_c), EC 1.1.1.1, 1.1.1.71
   Ethanol + NAD ⇌ NADH + H+ + Acetaldehyde  (cytosol)
   Genes: gvg:HMPREF0421_21285 or gvg:HMPREF0421_20841

19. Aldose 1-epimerase (rxn34185_c), EC 5.1.3.3
   D-Glucose ⇌ beta-D-Glucose  (cytosol)
   Genes: gvg:HMPREF0421_21170

20. Polyphosphate:D-glucose 6-phosphotransferase (rxn06120_c), EC 2.7.1.63
   beta-D-Glucose → beta-D-Glucose 6-phosphate  (cytosol)
   Genes: gvg:HMPREF0421_20797